Inositol phosphate metabolism in Escherichia coli 83972
Subsystem of Escherichia_16 (cgj-tang/MAMBO_MCMC_run), a genome-scale metabolic model of Escherichia coli 83972. It holds 6 reactions and 4 genes.
The model file names no subsystems; reactions are grouped by the subsystem or pathway that their identifiers have in BiGG, VMH, KEGG or MetaCyc, so a group may be only a fragment of its pathway.

reaction | equation | compartment | EC | gene rule | PMID
rxn00881_c0: 1D myo Inositol 1 phosphate phosphohydrolase | H2O + Inositol 1-phosphate => Phosphate + L-Inositol | cytosol_0 | 3.1.3.25 | fig|525281.3.peg.4311 | -
rxn07230_c0: 1-phosphatidyl-1D-myo-inositol-3,4-bisphosphate 4-phosphohydrolase | H2O + 1-Phosphatidyl-1D-myo-inositol 3,4-bisphosphate <=> Phosphate + H+ + 1-Phosphatidyl-1D-myo-inositol 3-phosphate | cytosol_0 | 3.1.3.66 | fig|525281.3.peg.1648 | -
rxn03035_c0: D-myo-Inositol-3,4-bisphosphate 4-phosphohydrolase | H2O + Inositol 3,4-bisphosphate <=> Phosphate + 2 H+ + Inositol 3-phosphate | cytosol_0 | 3.1.3.66 | fig|525281.3.peg.1648 | -
rxn02418_c0: myo inositol hexakisphosphate 4 phosphohydrolase | H2O + Phytate <=> Phosphate + H+ + Inositol 1,2,3,5,6-pentakisphosphate | cytosol_0 | 3.1.3.26, 3.1.3.62 | fig|525281.3.peg.1290 | -
rxn00882_c0: 1D myo Inositol 4 phosphate phosphohydrolase | H2O + Inositol 4-phosphate => Phosphate + L-Inositol | cytosol_0 | 3.1.3.25 | fig|525281.3.peg.4311 | -
rxn02460_c0: ATP:1D-myo-inositol-1,4,5-trisphosphate 3-phosphotransferase | ATP + Ins(1,4,5)P3 <=> ADP + Inositol 1,3,4,5-tetrakisphosphate | cytosol_0 | 2.7.1.127 | fig|525281.3.peg.2037 | -

Genes: fig|525281.3.peg.4311, fig|525281.3.peg.1648, fig|525281.3.peg.1290, fig|525281.3.peg.2037